Fatty acid oxidation in Homo sapiens (part 3 of 3)
Subsystem of SR (SysBioChalmers/EnzymeConstrained_humanModels), a genome-scale metabolic model of Homo sapiens. It holds 375 reactions and 57 genes.

254. Production of Decanoylcarnitine
   decanoyl-CoA + L-carnitine <-> CoA + Decanoyl Carnitine  (cytosol)
   Genes: CPT1A or CPT1B
   Evidence: PMID 18767270, 18075239

255. Production of Sebacoylcarnitine
   L-carnitine + Sebacoyl Coenzyme A <-> CoA + Sebacoyl Carnitine  (cytosol)
   Genes: CPT1A or CPT1B
   Evidence: PMID 20173117

256. Transport of Sebacoyl Carnitine into Cytosol
   Sebacoyl Carnitine [peroxisome] <-> Sebacoyl Carnitine [cytosol]
   Genes: SLC25A20

257. Production of Dodecanoylcarnitine
   lauroyl-CoA + L-carnitine <-> CoA + Lauroyl Carnitine  (cytosol)
   Genes: CPT1A or CPT1B
   Evidence: PMID 12828998, 9498103, 3955080

258. Production of Myristoylcarnitine
   L-carnitine + myristoyl-CoA <-> CoA + tetradecanoylcarnitine  (cytosol)
   Genes: CPT1A or CPT1B
   Evidence: PMID 19137688, 15653102, 12403251

259. Production of Tetradecadienoylcarnitine
   L-carnitine + Tetradecadienoyl Coenzyme A <-> CoA + Tetradecadienoyl Carnitine  (cytosol)
   Genes: CPT1A or CPT1B
   Evidence: PMID 11433098

260. Production of Hexanoylcarnitine
   hexanoyl-CoA + L-carnitine <-> CoA + Hexanoyl Carnitine  (cytosol)
   Genes: CPT1A or CPT1B
   Evidence: PMID 8214594, 8496747, 8491807

261. Production of Adipoylcarnitine
   L-carnitine + Adipoyl Coenzyme A <-> CoA + Adipoyl Carnitine  (cytosol)
   Genes: CPT1A or CPT1B

262. Transport of Adipoyl Carnitine into Cytosol
   Adipoyl Carnitine [peroxisome] <-> Adipoyl Carnitine [cytosol]
   Genes: SLC25A20

263. Production of Suberylcarnitine
   L-carnitine + Suberyl Coenzyme A <-> CoA + Suberyl Carnitine  (cytosol)
   Genes: CPT1A or CPT1B

264. Transport of Suberyl Carnitine into Cytosol
   Suberyl Carnitine [peroxisome] <-> Suberyl Carnitine [cytosol]
   Genes: SLC25A20

265. Absorption Or Uptake of 13-Docosenoic Acid into Cells
   ATP [cytosol] + cis-erucic acid [extracellular] + CoA [cytosol] -> AMP [cytosol] + PPi [cytosol] + 13-Docosenoyl Coenzyme A [cytosol]
   Genes: SLC27A5 or SLC27A1 or SLC27A2 or SLC27A3 or SLC27A4
   Evidence: PMID 16868315, 17901542, 17495600

266. Fatty Acid Beta Oxidation (C10:1->C8:0), Peroxisomal
   (2E)-decenoyl-CoA + CoA + H2O + NAD+ -> acetyl-CoA + H+ + NADH + octanoyl-CoA  (peroxisome)
   Genes: ACAA1 and EHHADH and HSD17B4
   Evidence: PMID 20558530

267. Fatty Acid Beta Xoidation (C12:1->C10), Peroxisomal
   (2E)-dodecenoyl-CoA + CoA + H2O + NAD+ -> acetyl-CoA + decanoyl-CoA + H+ + NADH  (peroxisome)
   Genes: ACAA1 and EHHADH and HSD17B4
   Evidence: PMID 10709653, 11296696, 11330072, 16766224

268. Formation of Dodecanedioyl Carnitine
   L-carnitine + Dodecanedioyl Coenzyme A <-> CoA + Dodecanedioyl Carnitine  (cytosol)
   Genes: CPT1A or CPT1B

269. Transport of Dodecanedioyl Carnitine into Cytosol
   Dodecanedioyl Carnitine [peroxisome] <-> Dodecanedioyl Carnitine [cytosol]
   Genes: SLC25A20

270. Fatty Acid Alpha Oxidation (2-Hydroxyphytanoyl Coenzyme A) (NADP), Peroxisomal
   2-hydroxyphytanoyl-CoA + H2O + NADP+ -> formyl-CoA + 2 H+ + NADPH + pristanic acid  (peroxisome)
   Genes: ALDH3A2 and HACL1
   Evidence: PMID 11356164, 8144536

271. Long-Chain-Fatty-Acid- Coenzyme A Ligase, EC 6.2.1.3
   ATP + CoA + pristanic acid <-> (2S)-pristanoyl-CoA + AMP + PPi  (peroxisome)
   Genes: ACSL4 or ACSL3 or SLC27A2 or ACSL1 or ACSL5
   Evidence: PMID 11060359, 11356164

272. Fatty Acid Activation (C15), Peroxisomal
   ATP + CoA + pristanic acid -> AMP + PPi + Pristanoyl Coenzyme A  (peroxisome)
   Genes: SLC27A2
   Evidence: PMID 11591435, 10198260

273. Peroxisomal Lumped Long Chain Fatty Acid Oxidation, EC 3.1.4.17
   3 CoA + 3 H2O + 3 NAD+ + 2 O2 + Pristanoyl Coenzyme A -> acetyl-CoA + 5 H+ + 2 H2O2 + 3 NADH + 2 propanoyl-CoA + 4,8-Dimethylnonanoyl Coenzyme A  (peroxisome)
   Genes: ACAA1 and ACOX3 and EHHADH and HSD17B4
   Evidence: PMID 11591435, 12814641, 15599942, 1679347, 7487879, 8188243

274. Carnitine Dimethyl Nonanoyl Transferase, Revsible, Peroxisomal, EC 2.3.1.7
   L-carnitine + 4,8-Dimethylnonanoyl Coenzyme A <-> CoA + 4,8-dimethylnonanoylcarnitine  (peroxisome)
   Genes: CROT or CRAT
   Evidence: PMID 15464416, 7829107

275. Peroxisomal Acyl Coenzyme A Thioesterase
   H2O + Pristanoyl Coenzyme A -> CoA + H+ + pristanic acid  (peroxisome)
   Genes: ACOT2
   Evidence: PMID 10944470

276. Fatty Acid Beta Oxidation (C15Br->C13Br), Peroxisomal
   CoA + H2O + NAD+ + O2 + Pristanoyl Coenzyme A -> 4,8,12-trimethyltridecanoyl-CoA + H+ + H2O2 + NADH + propanoyl-CoA  (peroxisome)
   Genes: ACAA1 and ACOX3 and EHHADH and HSD17B4
   Evidence: PMID 11591435

277. Fatty Acid Beta Oxidation (C13Br->C11Br), Peroxisomal
   4,8,12-trimethyltridecanoyl-CoA + CoA + H2O + NAD+ + O2 -> acetyl-CoA + H+ + H2O2 + NADH + 2,6,10-Trimethyl Undecanoyl Coenzyme A  (peroxisome)
   Genes: ACAA1 and ACOX3 and EHHADH and HSD17B4
   Evidence: PMID 11591435

278. Fatty Acid Beta Oxidation (C11Br->C9Br), Peroxisomal
   CoA + H2O + NAD+ + O2 + 2,6,10-Trimethyl Undecanoyl Coenzyme A -> H+ + H2O2 + NADH + propanoyl-CoA + 4,8-Dimethylnonanoyl Coenzyme A  (peroxisome)
   Genes: ACAA1 and ACOX3 and EHHADH and HSD17B4
   Evidence: PMID 11591435

279. Fatty Acid Alpha Oxidation (2-Hydroxyphytanoyl Coenzyme A) (NAD), Peroxisomal
   2-hydroxyphytanoyl-CoA + H2O + NAD+ -> formyl-CoA + 2 H+ + NADH + pristanic acid  (peroxisome)
   Genes: ALDH3A2 and HACL1
   Evidence: PMID 11591435

280. Fatty Acid Beta Oxidation (C17->C15), Mitochondrial
   CoA + FAD + H2O + heptadecanoyl-CoA + NAD+ -> acetyl-CoA + FADH2 + H+ + NADH + pentadecanoyl-CoA  (mitochondria)
   Genes: ACADVL and HADHA and HADHB

281. Beta Oxidation of Long Chain Fatty Acid (Odd Chain), EC 1.3.99.3
   6 CoA + 6 FAD + 6 H2O + 6 NAD+ + pentadecanoyl-CoA -> 6 acetyl-CoA + 6 FADH2 + 6 H+ + 6 NADH + propanoyl-CoA  (mitochondria)
   Genes: ACADM or ACADS
   Evidence: PMID 2565344

282. Fatty Acid Beta Oxidation (C15->C13), Mitochondrial
   CoA + FAD + H2O + NAD+ + pentadecanoyl-CoA -> acetyl-CoA + FADH2 + H+ + NADH + Tridecanoyl Coenzyme A  (mitochondria)
   Genes: ACADVL and HADHA and HADHB

283. Fatty Acid Beta Oxidation (C13->C11), Mitochondrial
   CoA + FAD + H2O + NAD+ + Tridecanoyl Coenzyme A -> acetyl-CoA + FADH2 + H+ + NADH + Undecanoyl Coenzyme A  (mitochondria)
   Genes: ACADVL and HADHA and HADHB

284. Fatty Acid Beta Oxidation (C11->C9), Mitochondrial
   CoA + FAD + H2O + NAD+ + Undecanoyl Coenzyme A -> acetyl-CoA + FADH2 + H+ + NADH + Nonanoyl Coenzyme A  (mitochondria)
   Genes: ACADM and ECHS1 and HADH and ACAA2

285. Fatty Acid Beta Oxidation (C9->C7), Mitochondrial
   CoA + FAD + H2O + NAD+ + Nonanoyl Coenzyme A -> acetyl-CoA + FADH2 + H+ + NADH + Heptanoyl Coenzyme A  (mitochondria)
   Genes: ACADM and ECHS1 and HADH and ACAA2

286. Fatty Acid Beta Oxidation (C7->C5), Mitochondrial
   CoA + FAD + H2O + NAD+ + Heptanoyl Coenzyme A -> acetyl-CoA + FADH2 + H+ + NADH + Pentanoyl Coenzyme A  (mitochondria)
   Genes: ACADM and ECHS1 and HADH and ACAA2

287. Fatty Acid Beta Oxidation (C5->C3), Mitochondrial
   CoA + FAD + H2O + NAD+ + Pentanoyl Coenzyme A -> acetyl-CoA + FADH2 + H+ + NADH + propanoyl-CoA  (mitochondria)
   Genes: ACADS and ECHS1 and HADH and ACAA2

288. Fatty Acid Beta Oxidation (C18:2->C16:2), Mitochondrial
   CoA + FAD + H2O + linoleoyl-CoA + NAD+ -> acetyl-CoA + FADH2 + H+ + NADH + 7,10-Hexadecadienoyl Coenzyme A  (mitochondria)
   Genes: ACADVL and HADHA and HADHB

289. Fatty Acid Beta Oxidation (C16:2->C14:2), Mitochondrial
   CoA + FAD + H2O + NAD+ + 7,10-Hexadecadienoyl Coenzyme A -> acetyl-CoA + FADH2 + H+ + NADH + 5,8-Tetradecadienoyl Coenzyme A  (mitochondria)
   Genes: ACADVL and HADHA and HADHB
   Evidence: PMID 20195903, 20490924

290. Fatty Acid Beta Oxidation (C18:2->C18:2Oh), Mitochondrial
   FAD + H2O + linoleoyl-CoA -> FADH2 + 3-Hydroxyoctadecadienoyl Coenzyme A  (mitochondria)
   Genes: ACADVL and HADHA
   Evidence: PMID 9510849

291. Transport of 3-Hydroxyoctadecadienoyl Coenzyme A from Mitochondria into Cytosol
   3-Hydroxyoctadecadienoyl Coenzyme A [mitochondria] <-> 3-Hydroxyoctadecadienoyl Coenzyme A [cytosol]
   Genes: DBI
   Evidence: PMID 20511713, 11859412, 16908521, 8001684

292. Production of 3-Hydroxyoctadecadienoylcarnitine
   L-carnitine + 3-Hydroxyoctadecadienoyl Coenzyme A <-> CoA + 3-Hydroxyoctadecadienoylcarnitine  (cytosol)
   Genes: CPT1A or CPT1B

293. Fatty Acid Beta Oxidation (C22:5->C22:6), Mitochondrial
   (4Z,7Z,10Z,13Z,16Z)-docosapentaenoyl-CoA + FAD -> FADH2 + 2,4,7,10,13,16-Docosahexenoyl Coenzyme A  (mitochondria)
   Genes: ACADVL

294. Fatty Acid Beta Oxidation (C22:6->C22:5), Mitochondrial
   H+ + NADPH + 2,4,7,10,13,16-Docosahexenoyl Coenzyme A -> NADP+ + 3,7,10,13,16-Docosapentenoyl Coenzyme A  (mitochondria)
   Genes: DECR1
   Evidence: PMID 7818482

295. Isomerization (C22:5), Mitochondrial
   3,7,10,13,16-Docosapentenoyl Coenzyme A -> 2,7,10,13,16-Docosapentenoyl Coenzyme A  (mitochondria)
   Genes: ECI1

296. Fatty Acid Beta Oxidation (C22:5->C20:4), Mitochondrial
   CoA + H2O + NAD+ + 2,7,10,13,16-Docosapentenoyl Coenzyme A -> acetyl-CoA + H+ + NADH + 5,8,11,14-Eicosatetraenoyl Coenzyme A  (mitochondria)
   Genes: HADHA and HADHB
   Evidence: PMID 20195903, 20490924

297. Fatty Acid Beta Oxidation (C20:4->C18:4), Mitochondrial
   CoA + FAD + H2O + NAD+ + 5,8,11,14-Eicosatetraenoyl Coenzyme A -> acetyl-CoA + FADH2 + H+ + NADH + 3,6,9,12-Octadecatetraenoyl Coenzyme A  (mitochondria)
   Genes: ACADVL and HADHA and HADHB
   Evidence: PMID 20195903, 20490924

298. Isomerization of (C18:4), Mitochondrial
   3,6,9,12-Octadecatetraenoyl Coenzyme A -> 2,6,9,12-Octadecatetraenoyl Coenzyme A  (mitochondria)
   Genes: ECI1

299. Fatty Acid Beta Oxidation (C18:4->C16:3), Mitochondrial
   CoA + H2O + NAD+ + 2,6,9,12-Octadecatetraenoyl Coenzyme A -> acetyl-CoA + H+ + NADH + 4,7,10-Hexadecatrienoyl Coenzyme A  (mitochondria)
   Genes: HADHA and HADHB
   Evidence: PMID 20195903, 20490924

300. Fatty Acid Beta Oxidation (C22:6->C22:7), Mitochondrial
   (4Z,7Z,10Z,13Z,16Z,19Z)-docosahexaenoyl-CoA + FAD -> FADH2 + 2,4,7,10,13,16,19-Docosaheptenoyl Coenzyme A  (mitochondria)
   Genes: ACADVL

301. Fatty Acid Beta Oxidation (C22:7->C22:6), Mitochondrial
   H+ + NADPH + 2,4,7,10,13,16,19-Docosaheptenoyl Coenzyme A -> NADP+ + 3,7,10,13,16,19-Docosahexenoyl Coenzyme A  (mitochondria)
   Genes: DECR1
   Evidence: PMID 7818482

302. Isomerization (C22:6), Mitochondrial
   3,7,10,13,16,19-Docosahexenoyl Coenzyme A -> 2,7,10,13,16,19-Docosahexenoyl Coenzyme A  (mitochondria)
   Genes: ECI1

303. Fatty Acid Beta Oxidation (C22:6->C20:5), Mitochondrial
   CoA + H2O + NAD+ + 2,7,10,13,16,19-Docosahexenoyl Coenzyme A -> acetyl-CoA + H+ + NADH + 5,8,11,14,17-Eicosapentenoyl Coenzyme A  (mitochondria)
   Genes: ACADVL and HADHA and HADHB
   Evidence: PMID 20195903, 20490924

304. Fatty Acid Beta Oxidation (C20:5->C18:5), Mitochondrial
   CoA + FAD + H2O + NAD+ + 5,8,11,14,17-Eicosapentenoyl Coenzyme A -> acetyl-CoA + FADH2 + H+ + NADH + 3,6,9,12,15-Octadecapentenoyl Coenzyme A  (mitochondria)
   Genes: ACADVL and HADHA and HADHB
   Evidence: PMID 20195903, 20490924

305. Isomerization (C18:5), Mitochondrial
   3,6,9,12,15-Octadecapentenoyl Coenzyme A -> 2,6,9,12,15-Octadecapentenoyl Coenzyme A  (mitochondria)
   Genes: ECI1

306. Fatty Acid Beta Oxidation (C18:5->C16:4), Mitochondrial
   CoA + H2O + NAD+ + 2,6,9,12,15-Octadecapentenoyl Coenzyme A -> acetyl-CoA + H+ + NADH + 4,7,10,13-Hexadecatetraenoyl Coenzyme A  (mitochondria)
   Genes: ACADVL and HADHA and HADHB
   Evidence: PMID 20195903, 20490924

307. Hydrolysis of 5, 8, 11, 14, 17-Eicosapentenoylcoa to 5, 8, 11, 14, 17-Eicosapentenoic Acid, EC 3.1.2.2
   H2O + 5,8,11,14,17-Eicosapentenoyl Coenzyme A -> CoA + H+ + 5,8,11,14,17-Eicosapentenoic Acid  (mitochondria)
   Genes: ACOT7 or ACOT8 or ACOT13 or ACOT2
   Evidence: PMID 11755680

308. Fatty Acid Omega Oxidation (C22->W-Ohc22), Endoplasmatic Reticulum
   behenic acid + NADPH + O2 -> H2O + NADP+ + W-Hydroxydocosanoicacid  (endoplasmic reticulum)
   Genes: CYP4F2 and CYP4F3
   Evidence: PMID 15716582, 19783438

309. Transport of W-Hydroxydocosanoic Acid by Diffusion
   W-Hydroxydocosanoicacid [endoplasmic reticulum] <-> W-Hydroxydocosanoicacid [cytosol]
   Evidence: PMID 10331655, 11478366

310. Fatty Acid Omega Oxidation (W-Ohc22->C22Dc)
   H2O + 2 NAD+ + W-Hydroxydocosanoicacid -> 2 H+ + 2 NADH + Docosanedioicacid  (cytosol)
   Genes: ALDH3A2 and ADH5
   Evidence: PMID 15716582

311. Fatty Acid Beta Oxidation (C24:1->C22:1), Peroxisomal
   (15Z)-tetracosenoyl-CoA + CoA + H2O + NAD+ + O2 -> acetyl-CoA + H+ + H2O2 + NADH + 13-Docosenoyl Coenzyme A  (peroxisome)
   Genes: ACAA1 and EHHADH and HSD17B4 and ACOX1
   Evidence: PMID 20626744

312. Fatty Acid Beta Oxidation (C22:1->C20:1), Peroxisomal
   CoA + H2O + NAD+ + O2 + 13-Docosenoyl Coenzyme A -> acetyl-CoA + H+ + H2O2 + NADH + 11-Eicosenoyl Coenzyme A  (peroxisome)
   Genes: ACAA1 and EHHADH and HSD17B4 and ACOX1
   Evidence: PMID 20626744

313. Fatty Acid Beta Xoidation (C20:1->C18:1), Peroxisomal
   CoA + H2O + NAD+ + O2 + 11-Eicosenoyl Coenzyme A -> acetyl-CoA + H+ + H2O2 + NADH + 9-Octadecenoyl Coenzyme A  (peroxisome)
   Genes: ACAA1 and EHHADH and HSD17B4 and ACOX1
   Evidence: PMID 20626744, 3821403

314. Fatty Acid Beta Xoidation (C18:1->C16:1), Peroxisomal
   CoA + H2O + NAD+ + O2 + 9-Octadecenoyl Coenzyme A -> acetyl-CoA + H+ + H2O2 + NADH + 7-Hexadecenoyl Coenzyme A  (peroxisome)
   Genes: ACAA1 and EHHADH and HSD17B4 and ACOX1
   Evidence: PMID 10709653, 11296696, 11330072, 16766224, 3821403

315. Fatty Acid Beta Xoidation (C16:1->C14:1), Peroxisomal
   CoA + H2O + NAD+ + O2 + 7-Hexadecenoyl Coenzyme A -> acetyl-CoA + H+ + H2O2 + NADH + 5-Tetradecenoyl Coenzyme A  (peroxisome)
   Genes: ACAA1 and EHHADH and HSD17B4 and ACOX1
   Evidence: PMID 10709653, 11296696, 11330072, 16766224

316. Fatty Acid Beta Xoidation (C14:1->C12:1), Peroxisomal
   CoA + H2O + NAD+ + O2 + 5-Tetradecenoyl Coenzyme A -> (3Z)-dodecenoyl-CoA + acetyl-CoA + H+ + H2O2 + NADH  (peroxisome)
   Genes: ACAA1 and EHHADH and HSD17B4 and ACOX1
   Evidence: PMID 10709653, 11296696, 11330072, 16766224

317. Malonylcoa->Malonylcarnitine
   L-carnitine + malonyl-CoA <-> CoA + Malonyl Carnitine  (cytosol)
   Genes: CPT1A or CPT1B
   Evidence: PMID 12651823, 18192268

318. Succ->C4Dcc
   L-carnitine + succinyl-CoA <-> CoA + Succinyl Carnitine  (cytosol)
   Genes: CPT1A or CPT1B
   Evidence: PMID 15060085

319. Transport of Succinyl Carnitine into Cytosol
   Succinyl Carnitine [peroxisome] <-> Succinyl Carnitine [cytosol]
   Genes: SLC25A20

320. Fatty Acid Omega Oxidation (W-Ohc16->C16Dc)
   16-hydroxyhexadecanoic acid + H2O + 2 NAD+ -> 3 H+ + 2 NADH + Hexadecanediocacid  (cytosol)
   Genes: ALDH3A2 and ADH5
   Evidence: PMID 15060085

321. Transport of Hexadecanedioc Acid by Diffusion
   Hexadecanediocacid [cytosol] <-> Hexadecanediocacid [endoplasmic reticulum]
   Evidence: PMID 10331655, 11478366

322. Fatty Acid Activation (C16Dc), Endoplasmatic Reticulum
   ATP + CoA + Hexadecanediocacid -> AMP + PPi + Hexadecanedioyl Coenzyme A  (endoplasmic reticulum)
   Genes: ACSL5
   Evidence: PMID 15060085

323. Transport of Hexadecanedioyl Coa
   Hexadecanedioyl Coenzyme A [endoplasmic reticulum] <-> Hexadecanedioyl Coenzyme A [cytosol]
   Genes: DBI
   Evidence: PMID 20511713, 11859412, 16908521, 8001684

324. Production of Hexadecanedioylcarnitine
   L-carnitine + Hexadecanedioyl Coenzyme A <-> CoA + Hexadecanedioic Acid Mono-L-Carnitine Ester  (cytosol)
   Genes: CPT1A or CPT1B
   Evidence: PMID 20173117

325. Transport of Hexadecanedioyl Coa
   Hexadecanedioyl Coenzyme A [endoplasmic reticulum] -> Hexadecanedioyl Coenzyme A [peroxisome]
   Genes: DBI
   Evidence: PMID 20511713, 11859412, 16908521, 8001684

326. Fatty Acid Beta Oxidation (C16Dc->C14Dc), Peroxisomal
   CoA + H2O + NAD+ + O2 + Hexadecanedioyl Coenzyme A -> acetyl-CoA + H+ + H2O2 + NADH + Tetradecanedioyl Coenzyme A  (peroxisome)
   Genes: ACAA1 and EHHADH and HSD17B4 and ACOX1
   Evidence: PMID 15060085, 9827430

327. Fatty Acid Beta Oxidation (C14Dc->C12Dc), Peroxisomal
   CoA + H2O + NAD+ + O2 + Tetradecanedioyl Coenzyme A -> acetyl-CoA + H+ + H2O2 + NADH + Dodecanedioyl Coenzyme A  (peroxisome)
   Genes: ACAA1 and EHHADH and HSD17B4 and ACOX1
   Evidence: PMID 15060085, 9827430, 12651823

328. Thioesterification of Dodecanedioyl Coenzyme A for Release into Cytosol
   H2O + Dodecanedioyl Coenzyme A -> CoA + H+ + Dodecanedioic Acid  (peroxisome)
   Genes: ACOT8
   Evidence: PMID 15007068, 18538142

329. Fatty Acid Beta Oxidation (C12Dc->C10Dc), Peroxisomal
   CoA + H2O + NAD+ + O2 + Dodecanedioyl Coenzyme A -> acetyl-CoA + H+ + H2O2 + NADH + Sebacoyl Coenzyme A  (peroxisome)
   Genes: ACAA1 and EHHADH and HSD17B4 and ACOX1
   Evidence: PMID 15060085, 9827430

330. Fatty Acid Beta Oxidation (C10Dc->C8Dc)
   CoA + H2O + NAD+ + O2 + Sebacoyl Coenzyme A -> acetyl-CoA + H+ + H2O2 + NADH + Suberyl Coenzyme A  (peroxisome)
   Genes: ACAA1 and EHHADH and HSD17B4 and ACOX1
   Evidence: PMID 15060085, 9827430

331. Fatty Acid Beta Oxidation (C8Dc->C6Dc), Peroxisomal
   CoA + H2O + NAD+ + O2 + Suberyl Coenzyme A -> acetyl-CoA + H+ + H2O2 + NADH + Adipoyl Coenzyme A  (peroxisome)
   Genes: ACAA1 and EHHADH and HSD17B4 and ACOX1
   Evidence: PMID 15060085, 9827430

332. Production of Adipoyl Carnitine
   L-carnitine + Adipoyl Coenzyme A <-> CoA + Adipoyl Carnitine  (peroxisome)
   Genes: CROT
   Evidence: PMID 15060085, 20560540

333. Thioesterification of Adipoyl Coenzyme A for Release into Cytosol
   H2O + Adipoyl Coenzyme A -> CoA + H+ + Adipic Acid  (peroxisome)
   Genes: ACOT8
   Evidence: PMID 15007068, 18538142

334. Fatty Acid Beta Oxidation (C6Dc->C4Dc), Peroxisomal
   CoA + H2O + NAD+ + O2 + Adipoyl Coenzyme A -> acetyl-CoA + H+ + H2O2 + NADH + succinyl-CoA  (peroxisome)
   Genes: ACAA1 and EHHADH and HSD17B4 and ACOX1
   Evidence: PMID 15060085, 9827430

335. Production of Succinyl Carnitine
   L-carnitine + succinyl-CoA <-> CoA + Succinyl Carnitine  (peroxisome)
   Genes: CROT
   Evidence: PMID 15060085, 20560540

336. Thioesterification of Succinyl Coenzyme A for Release into Cytosol, EC 3.1.2.3
   H2O + succinyl-CoA -> CoA + H+ + succinate  (peroxisome)
   Genes: ACOT8
   Evidence: PMID 15007068, 18538142

337. Formation of 3-Hydroxy-Adipoyl Coa, EC 1.3.3.6, 4.2.1.17
   H2O + O2 + Adipoyl Coenzyme A -> H2O2 + 3-Hydroxy-Adipoyl Coenzyme A  (peroxisome)
   Genes: (EHHADH and ACOX1) or (ECH1 and ACOX1)
   Evidence: PMID 2739576

338. Thioesterification of Suberyl Coenzyme A for Release into Cytosol
   H2O + Suberyl Coenzyme A -> CoA + H+ + Suberic Acid  (peroxisome)
   Genes: ACOT8
   Evidence: PMID 15007068, 18538142

339. Production of Suberyl Carnitine
   L-carnitine + Suberyl Coenzyme A <-> CoA + Suberyl Carnitine  (peroxisome)
   Genes: CROT
   Evidence: PMID 15060085, 20560540

340. Formation of 3-Hydoxy-Suberyl Coa, EC 1.3.3.6, 4.2.1.17
   H2O + O2 + Suberyl Coenzyme A -> H2O2 + 3-Hydoxy-Suberyl Coenzyme A  (peroxisome)
   Genes: (EHHADH and ACOX1) or (ECH1 and ACOX1)

341. Production of Sebacoyl Carnitine
   L-carnitine + Sebacoyl Coenzyme A <-> CoA + Sebacoyl Carnitine  (peroxisome)
   Genes: CROT
   Evidence: PMID 15060085, 20560540

342. Thioesterification of Sebacoylcoa for Release into Cytosol
   H2O + Sebacoyl Coenzyme A -> CoA + H+ + Sebacicacid  (peroxisome)
   Genes: ACOT8
   Evidence: PMID 15007068, 18538142

343. Formation of 3-Hydroxy-Sebacoyl Coa, EC 1.3.3.6, 4.2.1.17
   H2O + O2 + Sebacoyl Coenzyme A -> H2O2 + 3-Hydroxy-Sebacoyl Coenzyme A  (peroxisome)
   Genes: (EHHADH and ACOX1) or (ECH1 and ACOX1)
   Evidence: PMID 8295400, 14708889, 1444166

344. Production of Dodecanedioyl Carnitine
   L-carnitine + Dodecanedioyl Coenzyme A <-> CoA + Dodecanedioyl Carnitine  (peroxisome)
   Genes: CROT
   Evidence: PMID 15060085, 20560540

345. Fatty Acid Beta Oxidation Trans (C18:2->C16:2), Mitochondrial
   (6Z,9Z)-octadecadienoyl-CoA + CoA + FAD + H2O + NAD+ -> acetyl-CoA + FADH2 + H+ + NADH + Trans7,10-Hexadecadienoyl Coenzyme A  (mitochondria)
   Genes: ACADVL and HADHA and HADHB
   Evidence: PMID 20195903, 20490924

346. Fatty Acid Beta Oxidation (C16:2->C16:2Oh), Mitochondrial
   FAD + H2O + Trans7,10-Hexadecadienoyl Coenzyme A -> FADH2 + 3-Hydroxy Trans7,10-Hexadecadienoyl Coenzyme A  (mitochondria)
   Genes: ACADVL and HADHA
   Evidence: PMID 21281499

347. Transport of 3-Hydroxy Trans7, 10-Hexadecadienoylcoa from Mitochondria into Cytosol
   3-Hydroxy Trans7,10-Hexadecadienoyl Coenzyme A [mitochondria] <-> 3-Hydroxy Trans7,10-Hexadecadienoyl Coenzyme A [cytosol]
   Genes: DBI
   Evidence: PMID 20511713, 11859412, 16908521, 8001684

348. Production of 3-Hydroxy Hexadecadienoyl Carnitine
   L-carnitine + 3-Hydroxy Trans7,10-Hexadecadienoyl Coenzyme A <-> CoA + 3-Hydroxy Trans7,10-Hexadecadienoyl Carnitine  (cytosol)
   Genes: CPT1A or CPT1B
   Evidence: PMID 21281499

349. Fatty Acid Beta Oxidation Trans (C16:2->C14:2), Mitochondrial
   CoA + FAD + H2O + NAD+ + Trans7,10-Hexadecadienoyl Coenzyme A -> acetyl-CoA + FADH2 + H+ + NADH + Trans5,8Tetradecadienoyl Coenzyme A  (mitochondria)
   Genes: ACADVL and HADHA and HADHB
   Evidence: PMID 20195903, 20490924

350. Fatty Acid Beta Oxidation (C14:2->C14:2Oh), Mitochondrial
   FAD + H2O + Trans5,8Tetradecadienoyl Coenzyme A -> FADH2 + 3-Hydroxy Trans5,8Tetradecadienoyl Coenzyme A  (mitochondria)
   Genes: ACADVL and HADHA
   Evidence: PMID 21281499

351. Transport of 3-Hydroxytetradeca Dienoyl Coenzyme A from Mitochondria into Cytosol
   3-Hydroxy Trans5,8Tetradecadienoyl Coenzyme A [mitochondria] <-> 3-Hydroxy Trans5,8Tetradecadienoyl Coenzyme A [cytosol]
   Genes: DBI
   Evidence: PMID 20511713, 11859412, 16908521, 8001684

352. Production of 3-Hydroxytetradeca Dienoyl Carnitine
   L-carnitine + 3-Hydroxy Trans5,8Tetradecadienoyl Coenzyme A <-> CoA + 3-Hydroxy Trans5,8Tetradecadienoyl Carnitine  (cytosol)
   Genes: CPT1A or CPT1B
   Evidence: PMID 21281499

353. Fatty Acid Beta Oxidation Trans (C14:2->C12:2), Mitochondrial
   CoA + FAD + H2O + NAD+ + Trans5,8Tetradecadienoyl Coenzyme A -> acetyl-CoA + FADH2 + H+ + NADH + Trans3,6Dodecadienoyl Coenzyme A  (mitochondria)
   Genes: ACADVL and HADHA and HADHB
   Evidence: PMID 20195903, 20490924

354. Isomerization Trans (C12:2), Mitochondrial
   Trans3,6Dodecadienoyl Coenzyme A -> Trans2,6Dodecadienoyl Coenzyme A  (mitochondria)
   Genes: ECI1

355. Fatty Acid Beta Oxidation Trans (C12:2->C10:1), Mitochondrial
   CoA + H2O + NAD+ + Trans2,6Dodecadienoyl Coenzyme A -> acetyl-CoA + H+ + NADH + Trans4Decenoyl Coenzyme A  (mitochondria)
   Genes: ECHS1 and HADH and ACAA2
   Evidence: PMID 20195903, 20490924

356. Fatty Acid Beta Oxidation Trans (C10:1->C10:2), Mitochondrial
   FAD + Trans4Decenoyl Coenzyme A -> FADH2 + Cis2Trans4Decadienoyl Coenzyme A  (mitochondria)
   Genes: ACADM
   Evidence: PMID 15337167

357. Fatty Acid Beta Oxidation Trans (C10:2->C10:1), Mitochondrial
   H+ + NADPH + Cis2Trans4Decadienoyl Coenzyme A -> NADP+ + trans-3-decenoyl-CoA  (mitochondria)
   Genes: DECR1
   Evidence: PMID 7818482

358. Hydrolysis of Trans7, 10-Hexadecadienoylcoa to 7Z, 10Z-Hexadecadienoic Acid, EC 3.1.2.2
   H2O + Trans7,10-Hexadecadienoyl Coenzyme A -> CoA + H+ + 7Z,10Z-Hexadecadienoic Acid  (mitochondria)
   Genes: ACOT7 or ACOT8 or ACOT13 or ACOT2
   Evidence: PMID 11755680

359. Transport of Glutaryl Coenzyme A from Mitochondria into Cytosol
   glutaryl-CoA [mitochondria] <-> glutaryl-CoA [cytosol]
   Genes: DBI
   Evidence: PMID 20511713, 11859412, 16908521, 8001684

360. Production of Glutaryl Carnitine
   H+ + L-carnitine + glutaryl-CoA <-> CoA + Glutaryl Carnitine  (cytosol)
   Genes: CPT1A or CPT1B
   Evidence: PMID 16602100

361. Transport of 3-Hydroxyisovalerylcoa from Mitochondria into the Cytosol
   3-Hydroxyisovaleryl Coenzyme A [mitochondria] <-> 3-Hydroxyisovaleryl Coenzyme A [cytosol]
   Genes: DBI
   Evidence: PMID 20511713, 11859412, 16908521, 8001684

362. (3-Hydroxyisovalerylcoa->3-Hydroxyisovalerylcarnitine)
   L-carnitine + 3-Hydroxyisovaleryl Coenzyme A <-> CoA + 3-Hydroxy-Isovaleryl Carnitine  (cytosol)
   Genes: CPT1A or CPT1B

363. Transport of Isovaleryl Coenzyme A from Mitochondria into Cytosol
   isovaleryl-CoA [mitochondria] -> isovaleryl-CoA [cytosol]
   Genes: DBI
   Evidence: PMID 20511713, 11859412, 16908521, 8001684

364. Production of Isovalerylcarnitine
   L-carnitine + isovaleryl-CoA <-> CoA + Isovaleryl Carnitine  (cytosol)
   Genes: CPT1A or CPT1B
   Evidence: PMID 20807522, 20591710

365. Uptake of Vaccenic Acid
   ATP [cytosol] + cis-vaccenic acid [extracellular] + CoA [cytosol] -> AMP [cytosol] + PPi [cytosol] + 11-Octadecenoyl Coenzyme A [cytosol]
   Genes: SLC27A5 or SLC27A1 or SLC27A2 or SLC27A3 or SLC27A4
   Evidence: PMID 16868315, 17901542, 17495600

366. Transport of 11-Octadecenoyl Carnitine into the Mitochondrial Matrix
   L-carnitine + 11-Octadecenoyl Coenzyme A <-> CoA + 11-Octadecenoyl Carnitine  (cytosol)
   Genes: CPT1A or CPT1B

367. Transport of 11-Octadecenoyl Carnitine into the Mitochondrial Matrix
   11-Octadecenoyl Carnitine [cytosol] <-> 11-Octadecenoyl Carnitine [mitochondria]
   Genes: SLC25A20

368. Hydrolysis of Fatty Acyl Coenzyme A (14:1)
   H2O + Tetradecenoyl Coenzyme A (N-C14:1) -> (9E)-tetradecenoic acid + CoA + H+  (cytosol)
   Genes: ACOT1

369. Dehydrogenation of Heptadecanoyl Coa, EC 1.3.8.8
   FAD + heptadecanoyl-CoA -> FADH2 + Trans-Delta-2-Heptadecanoyl Coenzyme A  (mitochondria)
   Genes: ACADL

370. Hydrolysis of Heptadecenoyl Coa, EC 3.1.2.2
   H2O + Trans-Delta-2-Heptadecanoyl Coenzyme A -> CoA + H+ + Trans-Delta-2-Heptadecanoic Acid  (mitochondria)
   Genes: ACOT7 or ACOT8 or ACOT13 or ACOT2
   Evidence: PMID 11755680

371. Hydrolysis of Trans, Cis, Cis-2, 11, 14-Eicosatrienoyl Coenzyme A to Trans, Cis, Cis-2, 11, 14-Eicosatrienoic Acid, EC 3.1.2.2
   H2O + trans,cis,cis-2,11,14-eicosatrienoyl-CoA -> CoA + H+ + Trans,Cis,Cis-2,11,14-Eicosatrienoic Acid  (cytosol)
   Genes: ACOT7 or ACOT13 or ACOT11 or ACOT1
   Evidence: PMID 11755680

372. Electron Transfer Flavoprotein
   FADH2 + Electron Transfer Flavoprotein Oxidized -> FAD + Electron Transfer Flavoprotein Reduced  (mitochondria)
   Genes: ETFB and ETFA
   Evidence: PMID 3170610, 7601336

373. Electron Transfer Flavoprotein-Ubiquinone Oxidoreductase, EC 1.5.5.1
   ubiquinone + Electron Transfer Flavoprotein Reduced -> ubiquinol + Electron Transfer Flavoprotein Oxidized  (mitochondria)
   Genes: ETFDH
   Evidence: PMID 10444348, 12049629

374. Peroxisomal Acyl Coenzyme A Thioesterase
   H2O + phytanoyl-CoA -> CoA + H+ + Phytanate  (peroxisome)
   Genes: ACOT2
   Evidence: PMID 10944470

375. Fatty Acid Activation (C16Br), Peroxisomal
   ATP + CoA + Phytanate -> AMP + phytanoyl-CoA + PPi  (peroxisome)
   Genes: SLC27A2
   Evidence: PMID 11591435